# Cardiolipin Biosynthesis CL(18:2(9Z,12Z)/18:4(6Z,9Z,12Z,15Z)/16:1(9Z)/18:2(9Z,12Z)) (PW301348)

Organism: Mus musculus
Category: Metabolic
Propagated by homology from PW219496

## Description
Cardiolipin (CL) is an important component of the inner mitochondrial membrane where it constitutes about 20% of the total lipid composition. It is essential for the optimal function of numerous enzymes that are involved in mitochondrial energy metabolism (Wikipedia). Cardiolipin biosynthesis occurs mainly in the mitochondria, but there also exists an alternative synthesis route for CDP-diacylglycerol that takes place in the endoplasmic reticulum. This second route may supplement this pathway. All membrane-localized enzymes are coloured dark green in the image. First, dihydroxyacetone phosphate (or glycerone phosphate) from glycolysis is used by the cytosolic enzyme glycerol-3-phosphate dehydrogenase [NAD(+)] to synthesize sn-glycerol 3-phosphate. Second, the mitochondrial outer membrane enzyme glycerol-3-phosphate acyltransferase esterifies an acyl-group to the sn-1 position of sn-glycerol 3-phosphate to form 1-acyl-sn-glycerol 3-phosphate (lysophosphatidic acid or LPA). Third, the enzyme 1-acyl-sn-glycerol-3-phosphate acyltransferase converts LPA into phosphatidic acid (PA or 1,2-diacyl-sn-glycerol 3-phosphate) by esterifying an acyl-group to the sn-2 position of the glycerol backbone. PA is then transferred to the inner mitochondrial membrane to continue cardiolipin synthesis. Fourth, magnesium-dependent phosphatidate cytidylyltransferase catalyzes the conversion of PA into CDP-diacylglycerol. Fifth, CDP-diacylglycerol--glycerol-3-phosphate 3-phosphatidyltransferase synthesizes phosphatidylglycerophosphate (PGP). Sixth, phosphatidylglycerophosphatase and protein-tyrosine phosphatase dephosphorylates PGP to form phosphatidylglycerol (PG). Last, cardiolipin synthase catalyzes the synthesis of cardiolipin by transferring a phosphatidyl group from a second CDP-diacylglycerol to PG. It requires a divalent metal cation cofactor.

## Reactions among these elements
1. Dihydroxyacetone phosphate + NADH => Glycerol 3-phosphate + NAD; enzyme: Glycerol-3-phosphate dehydrogenase [NAD(+)], cytoplasmic (Gpd1)
2. Linoleoyl-CoA + Glycerol 3-phosphate => Coenzyme A + LysoPA(18:2(9Z,12Z)/0:0); enzyme: Glycerol-3-phosphate acyltransferase (Gpam), glycerol-3-phosphate acyltransferase
3. LysoPA(18:2(9Z,12Z)/0:0) + Stearidonoyl-CoA => Coenzyme A + PA(18:2(9Z,12Z)/18:4(6Z,9Z,12Z,15Z)); enzyme: 1-Acyl-sn-glycerol-3-phosphate acyltransferase epsilon

## Proteins
Glycerol-3-phosphate dehydrogenase [NAD(+)], cytoplasmic (Gpd1, P13707); Glycerol-3-phosphate dehydrogenase [NAD(+)], cytoplasmic (Gpd1, Q5DTS5); 1-Acyl-sn-glycerol-3-phosphate acyltransferase epsilon (Agpat5, Q9D1E8); 1-acyl-sn-glycerol-3-phosphate acyltransferase epsilon (Agpat5, Q8CGN6); Phosphatidate cytidylyltransferase 2 (Cds2, Q99L43); Phosphatidate cytidylyltransferase 2 (Cds2, Q6NSU1); CDP-diacylglycerol--glycerol-3-phosphate 3-phosphatidyltransferase, mitochondrial (Pgs1, Q8BHF7); CDP-diacylglycerol--glycerol-3-phosphate 3-phosphatidyltransferase, mitochondrial (Pgs1, Q8R4R7); Phosphatidylglycerophosphatase and protein-tyrosine phosphatase 1 (Ptpmt1, Q66GT5); Phosphatidylglycerophosphatase and protein-tyrosine phosphatase 1 (Ptpmt1, Q9D622); Glycerol-3-phosphate acyltransferase; Cardiolipin synthase

## Genes in the diagram
Gpam, Crls1

## Metabolites
CDP-DG(16:1(9Z)/18:2(9Z,12Z)); Coenzyme A; Cytidine monophosphate; Cytidine triphosphate; Dihydroxyacetone phosphate; Glycerol 3-phosphate; Hydrogen Ion; Linoleoyl-CoA; LysoPA(18:2(9Z,12Z)/0:0); NAD; NADH; PA(18:2(9Z,12Z)/18:4(6Z,9Z,12Z,15Z)); PG(16:0/16:0); Phosphate; Pyrophosphate; Stearidonoyl-CoA; Water